Glycine, serine and threonine metabolism in an organism or community that the file does not name
Subsystem of iCBI665 (maranasgroup/iCTH669), a genome-scale metabolic model of an organism or community that the file does not name. It holds 5 reactions and 5 genes.
The model file names no subsystems; reactions are grouped by the subsystem or pathway that their identifiers have in BiGG, VMH, KEGG or MetaCyc, so a group may be only a fragment of its pathway.

- H2O + phosphoserine => Phosphate + L Serine in the cytosol_0. Phosphoserine phosphatase (EC 3.1.3.3), encoded by Unknown.
- Glyoxalate + L Serine => Glycine + Hydroxypyruvate in the cytosol_0. Serine--glyoxylate aminotransferase (EC 2.6.1.45), encoded by CLO1313_RS09935_CDS_1.
- ATP + Glycerate => 3 Phosphoglycerate + ADP + H plus in the cytosol_0. ATP:(R)-glycerate 3-phosphotransferase (EC 2.7.1.31), encoded by CLO1313_RS11965_CDS_1.
- 3 Phosphoglycerate + NAD => 3 Phosphonooxypyruvate + H plus + NADH in the cytosol_0. Phosphoglycerate dehydrogenase (EC 1.1.1.95), encoded by CLO1313_RS02985_CDS_1.
- 2 Oxoglutarate + phosphoserine <=> 3 Phosphonooxypyruvate + L Glutamate in the cytosol_0. Phosphoserine aminotransferase (EC 2.6.1.52), encoded by CLO1313_RS09770_CDS_1.